Limonene and pinene degradation in Acinetobacter baumannii (strain AB307-0294)
Subsystem of Path2Models BMID000000140684, a genome-scale metabolic model of Acinetobacter baumannii (strain AB307-0294). It holds 4 reactions and 7 genes.
The model assigns no subsystems; reactions are grouped by the KEGG pathway of their KEGG reaction, so a group may be only a fragment of its pathway. Arrows are two-way because the pipeline did not curate directions.

- H2O + perillyl aldehyde + NAD(+) <-> 2 H(+) + NADH(2-) + perillate in the intracellular. Aldehyde:NAD+ oxidoreductase (EC 1.2.1.3), encoded by ABBFA_001365 or ABBFA_002162.
- 3-Hydroxy-2,6-dimethyl-5-methylene-heptanoyl-CoA <-> trans-2-Methyl-5-isopropylhexa-2,5-dienoyl-CoA + H2O in the intracellular. trans-2-Methyl-5-isopropylhexa-2,5-dienoyl-CoA hydro-lyase (EC 4.2.1.17), encoded by ABBFA_000607 or ABBFA_002196 or ABBFA_003230 or ABBFA_003412.
- 3-Hydroxy-2,6-dimethyl-5-methylene-heptanoyl-CoA <-> cis-2-Methyl-5-isopropylhexa-2,5-dienoyl-CoA + H2O in the intracellular. cis-2-Methyl-5-isopropylhexa-2,5-dienoyl-CoA hydro-lyase (EC 4.2.1.17), encoded by ABBFA_000607 or ABBFA_002196 or ABBFA_003230 or ABBFA_003412.
- CoA + 2,6-Dimethyl-5-methylene-3-oxo-heptanoyl-CoA <-> propionyl-CoA(4-) + 3-Isopropylbut-3-enoyl-CoA in the intracellular. 2,6-Dimethyl-5-methylene-3-oxo-heptanoyl-CoA C-acetyltransferase (EC 2.3.1.-), encoded by ABBFA_001988.

Genes: ABBFA_001365, ABBFA_002162, ABBFA_000607, ABBFA_002196, ABBFA_003230, ABBFA_003412, ABBFA_001988